One subsystem of 28091.9 (emmamglass/PATHGENN), a genome-scale metabolic model of Neisseria weaveri: 20 reactions and 6 genes.
The model file names no subsystems; reactions are grouped by the subsystem or pathway that their identifiers have in BiGG, VMH, KEGG or MetaCyc, so a group may be only a fragment of its pathway.
Gene identifiers with a prefix, such as pca:Pcar_2506, appear to be sequence matches in KEGG and can belong to other species.

1. Trichloroethanol:NAD+ oxidoreductase, EC 1.1.1.1
   Chloral hydrate + NADH + H+ <=> Trichloroethanol + H2O + NAD  (cytosol)
   Genes: pca:Pcar_2506 or nwe:SAMEA3174300_1348 or std:SPPN_10495

2. glutathione-S-transferase, EC 2.5.1.18
   2,3-Epoxyaflatoxin B1 + GSH <=> Aflatoxin B1exo-8,9-epoxide-GSH  (cytosol)
   Genes: calo:Cal7507_4477 or rei:IE4771_CH02449 or halc:EY643_12955

3. 1,1-Dichloroethylene-Epoxide:Glutathione S-(Chloroepoxyethyl)Transferase [2-(S-Glutathionyl)Acetyl-Chloride-Forming], EC 2.5.1.18
   2,2-Dichlorooxirane + GSH <=> 2-(S-Glutathionyl)acetyl chloride + H+ + Cl-  (cytosol)
   Genes: calo:Cal7507_4477 or rei:IE4771_CH02449 or halc:EY643_12955

4. Trichloroethene:Glutathione S-(1,2-Dichlorovinyl)Transferase, EC 2.5.1.18
   TCE + GSH <=> DCVG + H+ + Cl-  (cytosol)
   Genes: calo:Cal7507_4477 or rei:IE4771_CH02449 or halc:EY643_12955

5. 2-(S-Glutathionyl)Acetyl-Chloride:Glutathione 2-(S-Glutathionyl)Acetyltransferase, EC 2.5.1.18
   GSH + 2-(S-Glutathionyl)acetyl chloride <=> 2-(S-Glutathionyl)acetyl glutathione + H+ + Cl-  (cytosol)
   Genes: calo:Cal7507_4477 or rei:IE4771_CH02449 or halc:EY643_12955

6. Chloroacetyl-Chloride:Glutathione S-Chloroacetyltransferase, EC 2.5.1.18
   Chloroacetyl chloride + GSH <=> S-(2-Chloroacetyl)glutathione + H+ + Cl-  (cytosol)
   Genes: calo:Cal7507_4477 or rei:IE4771_CH02449 or halc:EY643_12955

7. 1-Nitro-5-Hydroxy-6-Glutathionyl-5,6-Dihydronaphthalene Glutathione-Lyase (Epoxide-Forming), EC 2.5.1.18
   1-Nitronaphthalene-5,6-oxide + GSH <=> 1-Nitro-5-hydroxy-6-glutathionyl-5,6-dihydronaphthalene  (cytosol)
   Genes: calo:Cal7507_4477 or rei:IE4771_CH02449 or halc:EY643_12955

8. 1-Nitro-7-Hydroxy-8-Glutathionyl-7,8-Dihydronaphthalene Glutathione-Lyase (Epoxide-Forming), EC 2.5.1.18
   1-Nitronaphthalene-7,8-oxide + GSH <=> 1-Nitro-7-hydroxy-8-glutathionyl-7,8-dihydronaphthalene  (cytosol)
   Genes: calo:Cal7507_4477 or rei:IE4771_CH02449 or halc:EY643_12955

9. 2,3-Dihydro-2-S-Glutathionyl-3-Hydroxy Bromobenzene Glutathione-Lyase (Epoxide-Forming), EC 2.5.1.18
   Bromobenzene-2,3-oxide + GSH <=> 2,3-Dihydro-2-S-glutathionyl-3-hydroxy bromobenzene  (cytosol)
   Genes: calo:Cal7507_4477 or rei:IE4771_CH02449 or halc:EY643_12955

10. 7,8-dihydro-7-hydroxy-8-S-glutathionyl-benzo[a]pyrene hydrolase, EC 2.5.1.18
   Benzo[a]pyrene-cis-7,8-dihydrodiol + GSH <=> 7,8-Dihydro-7-hydroxy-8-S-glutathionyl-benzo[a]pyrene + H2O  (cytosol)
   Genes: calo:Cal7507_4477 or rei:IE4771_CH02449 or halc:EY643_12955

11. (1S)-Hydroxy-(2S)-Glutathionyl-1,2-Dihydronaphthalene Glutathione-Lyase (Epoxide-Forming), EC 2.5.1.18
   (1S,2R)-Naphthalene epoxide + GSH <=> (1S)-Hydroxy-(2S)-glutathionyl-1,2-dihydronaphthalene  (cytosol)
   Genes: calo:Cal7507_4477 or rei:IE4771_CH02449 or halc:EY643_12955

12. S-(2,2-Dichloro-1-Hydroxy)Ethyl-Glutathione 2,2-Dichloroacetaldehyde-Lyase (Glutathione-Forming), EC 2.5.1.18
   2,2-Dichloroacetaldehyde + GSH <=> S-(2,2-Dichloro-1-hydroxy)ethyl glutathione  (cytosol)
   Genes: calo:Cal7507_4477 or rei:IE4771_CH02449 or halc:EY643_12955

13. 4,5-Dihydro-4-Hydroxy-5-S-Glutathionyl-Benzo[A]Pyrene Glutathione-Lyase (Epoxide-Forming), EC 2.5.1.18
   Benzo[a]pyrene-4,5-oxide + GSH <=> 4,5-Dihydro-4-hydroxy-5-S-glutathionyl-benzo[a]pyrene  (cytosol)
   Genes: calo:Cal7507_4477 or rei:IE4771_CH02449 or halc:EY643_12955

14. 2-Bromoacetaldehyde:Glutathione S-(Formylmethyl)Transferase, EC 2.5.1.18
   2-Bromoacetaldehyde + GSH <=> HBr + S-(Formylmethyl)glutathione + H+  (cytosol)
   Genes: calo:Cal7507_4477 or rei:IE4771_CH02449 or halc:EY643_12955

15. 1,2-Dibromoethane:Glutathione Ethylenetransferase, EC 2.5.1.18
   1,2-Dibromoethane + GSH <=> Glutathione episulfonium ion + H+ + 2 HBr  (cytosol)
   Genes: calo:Cal7507_4477 or rei:IE4771_CH02449 or halc:EY643_12955

16. (1R)-Glutathionyl-(2R)-Hydroxy-1,2-Dihydronaphthalene Glutathione-Lyase (Epoxide-Forming), EC 2.5.1.18
   GSH + (1S,2R)-Naphthalene epoxide <=> (1R)-Glutathionyl-(2R)-hydroxy-1,2-dihydronaphthalene  (cytosol)
   Genes: calo:Cal7507_4477 or rei:IE4771_CH02449 or halc:EY643_12955

17. 3,4-Dihydro-3-Hydroxy-4-S-Glutathionyl Bromobenzene Glutathione-Lyase (Epoxide-Forming), EC 2.5.1.18
   Bromobenzene-3,4-oxide + GSH <=> 3,4-Dihydro-3-hydroxy-4-S-glutathionyl bromobenzene  (cytosol)
   Genes: calo:Cal7507_4477 or rei:IE4771_CH02449 or halc:EY643_12955

18. 1-Nitro-5-Glutathionyl-6-Hydroxy-5,6-Dihydronaphthalene Glutathione-Lyase (Epoxide-Forming), EC 2.5.1.18
   GSH + 1-Nitronaphthalene-5,6-oxide <=> 1-Nitro-5-glutathionyl-6-hydroxy-5,6-dihydronaphthalene  (cytosol)
   Genes: calo:Cal7507_4477 or rei:IE4771_CH02449 or halc:EY643_12955

19. (1R)-Hydroxy-(2R)-Glutathionyl-1,2-Dihydronaphthalene Glutathione-Lyase (Epoxide-Forming), EC 2.5.1.18
   (1R,2S)-Naphthalene epoxide + GSH <=> (1R)-Hydroxy-(2R)-glutathionyl-1,2-dihydronaphthalene  (cytosol)
   Genes: calo:Cal7507_4477 or rei:IE4771_CH02449 or halc:EY643_12955

20. 1-Nitro-7-Glutathionyl-8-Hydroxy-7,8-Dihydronaphthalene Glutathione-Lyase (Epoxide-Forming), EC 2.5.1.18
   GSH + 1-Nitronaphthalene-7,8-oxide <=> 1-Nitro-7-glutathionyl-8-hydroxy-7,8-dihydronaphthalene  (cytosol)
   Genes: calo:Cal7507_4477 or rei:IE4771_CH02449 or halc:EY643_12955

Subsystem: Metabolism of xenobiotics by cytochrome P450